iCN718 strain model 470.2669: Starch and sucrose metabolism
Organism: Acinetobacter baumannii strain 470.2669
3 reactions and 2 genes.

1. Trehalose-6-phosphate hydrolase, EC 3.2.1.122, 3.2.1.93
   H2O + Alpha,alpha'-Trehalose 6-phosphate -> D-Glucose 6-phosphate + D-Glucose  (cytosol)

2. Alpha,alpha-trehalose-phosphate synthase (UDP-forming), EC 2.4.1.15
   D-Glucose 6-phosphate + UDPglucose <-> H+ + Alpha,alpha'-Trehalose 6-phosphate + UDP C9H11N2O12P2  (cytosol)
   Genes: ABAYE3007

3. Trehalose-phosphatase, EC 3.1.3.12
   H2O + Alpha,alpha'-Trehalose 6-phosphate -> Phosphate + Trehalose  (cytosol)
   Genes: ABAYE3006